target_model_Cluster24_t1pks (kaist-sbml/gem): Sphingolipid metabolism
Organism: an organism or community that the file does not name
5 reactions and 5 genes.

- H2O + sphingosine 1-phosphate <-> Phosphate + sphingosine(1+) in the cytoplasm. 3-sn-phosphatidate phosphohydrolase, encoded by XNR_RS10235 or XNR_RS02100.
- (2S,3R)-2-azaniumyl-3-hydroxyoctadecyl phosphate + H2O <-> sphinganine + Phosphate in the cytoplasm. 3-sn-phosphatidate phosphohydrolase, encoded by XNR_RS10235 or XNR_RS02100.
- N-acylsphingosine 1-phosphate + H2O <-> Ceramide + Phosphate in the cytoplasm. 3-sn-phosphatidate phosphohydrolase, encoded by XNR_RS10235 or XNR_RS02100.
- H2O + lactosyl-N-acylsphingosine <-> D-Galactose + beta-D-glucosyl-(1<->1)-ceramide in the cytoplasm. beta-D-Galactosyl-1,4-beta-D-glucosylceramide galactohydrolase, encoded by XNR_RS02555 or XNR_RS08350.
- D-Galactose + D-galactosyl-N-acylsphingosine <-> H2O + digalactosylceramide in the cytoplasm. Digalactosylceramide galactohydrolase, encoded by XNR_RS13925.

Genes: XNR_RS10235, XNR_RS02100, XNR_RS13925, XNR_RS02555, XNR_RS08350